A KEGG organism pathway
Organism: Brasilonema octagenarum (Prokaryotes > Bacteria > Cyanobacteriota > Brasilonema)
Genes are placed on KEGG's reference pathway by orthology. The organism may not use every step.
Only part of this genome's gene assignments is listed here.

[Reactions]
  Nitrogen => Ammonia. 16 ATP + Nitrogen + 8 Reduced ferredoxin + 8 H+ + 16 H2O <=> 16 Orthophosphate + 16 ADP + 8 Oxidized ferredoxin + 2 Ammonia + Hydrogen (R05185, EC 1.18.6.1). Catalysed by nitrogenase molybdenum-iron protein alpha chain: nifD (DP113_11160); nitrogenase iron protein NifH: nifH (DP113_11165), nifH (DP113_21585).

Name of this pathway: Nitrogen cycle - Brasilonema octagenarum
KEGG pathway box01310
Class: Pathway map
